ModelinRefCondition_for (SystemsBioinformatics/cbmpy): Ubiquinone and other pterpenoids biosynthesis
Organism: an organism or community that the file does not name
7 reactions.
The model file names no subsystems; reactions are grouped by the subsystem or pathway that their identifiers have in BiGG, VMH, KEGG or MetaCyc, so a group may be only a fragment of its pathway.

1. 1,4-dihydroxy-2-naphthoate phytyltransferase (DHNAPHT)
   2 Oxidized ferredoxin + Phytyl diphosphate + 1,4-Dihydroxy-2-naphthoate => H+ + CO2 + Diphosphate + 2 Reduced ferredoxin + Demethylphylloquinone  (cytosol)

2. homogenitisate phytyltransferase (HGPHT), EC 2.5.1.115
   H+ + Homogentisate + Phytyl diphosphate => CO2 + Diphosphate + 2-Methyl-6-phytylquinol  (cytosol)

3. tocopherol cyclase (d) (TOCOPHS2), EC 5.5.1.24
   2-Methyl-6-phytylquinol => delta-Tocopherol  (cytosol)

4. tocopherol O-methyltransferase(2) (TOCOPHOM2), EC 2.1.1.95
   S-Adenosyl-L-methionine + delta-Tocopherol <=> H+ + S-Adenosyl-L-homocysteine + beta-Tocopherol  (cytosol)

5. 2-methyl-6-phytylbenzoquinone methyltransferase (MPBQ), EC 2.1.1.295
   S-Adenosyl-L-methionine + 2-Methyl-6-phytylquinol <=> H+ + S-Adenosyl-L-homocysteine + 2,3-Dimethyl-5-phytylquinol  (cytosol)

6. tocopherol cyclase (g) (TOCOPHS1), EC 5.5.1.24
   2,3-Dimethyl-5-phytylquinol <=> gamma-Tocopherol  (cytosol)

7. tocopherol O-methyltransferase (TOCOPHOM1), EC 2.1.1.95
   S-Adenosyl-L-methionine + gamma-Tocopherol <=> H+ + S-Adenosyl-L-homocysteine + alpha-Tocopherol  (cytosol)